# De Novo Triacylglycerol Biosynthesis TG(8:0/i-14:0/13:0) (PW163882)

Organism: Bos taurus
Category: Metabolic
Propagated by homology from PW038480

## Description
A triglyceride (TG, triacylglycerol, TAG, or triacylglyceride) is an ester derived from glycerol and three fatty acids. Triglycerides are the main constituents of body fat in humans and other animals, as well as vegetable fat. They are also present in the blood to enable the bidirectional transference of adipose fat and blood glucose from the liver, and are a major component of human skin oils. (Wikipedia) De novo biosynthesis of triglycerides is also known as the phosphatidic acid pathway, and it is mainly associated with the liver and adipose tissue. All membrane-localized enzymes are coloured dark green in the image. First, dihydroxyacetone phosphate (or glycerone phosphate) from glycolysis is used by the cytosolic enzyme glycerol-3-phosphate dehydrogenase [NAD(+)] to synthesize sn-glycerol 3-phosphate. Second, the mitochondrial outer membrane enzyme glycerol-3-phosphate acyltransferase esterifies an acyl-group to the sn-1 position of sn-glycerol 3-phosphate to form 1-acyl-sn-glycerol 3-phosphate (lysophosphatidic acid or LPA). The next three steps are localized to the endoplasmic reticulum membrane. The enzyme 1-acyl-sn-glycerol-3-phosphate acyltransferase converts LPA into phosphatidic acid (1,2-diacyl-sn-glycerol 3-phosphate) by esterifying an acyl-group to the sn-2 position of the glycerol backbone. Next, magnesium-dependent phosphatidate phosphatase catalyzes the conversion of phosphatidic acid into diacylglycerol. Last, the enzyme diacylglycerol O-acyltransferase synthesizes triacylglycerol from diacylglycerol and a fatty acyl-CoA.

## Reactions among these elements
1. Dihydroxyacetone phosphate + NADH => Glycerol 3-phosphate + NAD; enzyme: Glycerol-3-phosphate dehydrogenase [NAD(+)], cytoplasmic (GPD1)
2. Octanoyl-CoA + Glycerol 3-phosphate => Coenzyme A + LysoPA(8:0/0:0); enzyme: Glycerol-3-phosphate acyltransferase (GNPAT)
3. LysoPA(8:0/0:0) + Isotetradecanoyl-CoA => Coenzyme A + PA(8:0/i-14:0); enzyme: 1-Acyl-sn-glycerol-3-phosphate acyltransferase (AGPAT1)
4. PA(8:0/i-14:0) + Water => DG(8:0/i-14:0/0:0) + Phosphate; enzyme: Phosphatidate phosphatase
5. DG(8:0/i-14:0/0:0) + Tridecanoyl-CoA => TG(8:0/i-14:0/13:0) + Coenzyme A; enzyme: Diacylglycerol O-acyltransferase

## Proteins
Glycerol-3-phosphate dehydrogenase [NAD(+)], cytoplasmic (GPD1, Q5EA88)

## Metabolites
Coenzyme A; DG(8:0/i-14:0/0:0); Dihydroxyacetone phosphate; Glycerol 3-phosphate; Hydrogen Ion; Isotetradecanoyl-CoA; LysoPA(8:0/0:0); NAD; NADH; Octanoyl-CoA; PA(8:0/i-14:0); Phosphate; TG(8:0/i-14:0/13:0); Tridecanoyl-CoA; Water